One subsystem of STM_v1_0 (opencobra/m_model_collection), a genome-scale metabolic model of Salmonella enterica subsp. enterica serovar Typhimurium str. LT2: 13 reactions and 20 genes.
The model file names no subsystems; reactions are grouped by the subsystem or pathway that their identifiers have in BiGG, VMH, KEGG or MetaCyc, so a group may be only a fragment of its pathway.

1. alanyl aminopeptidase cys gly, EC 3.4.11.1, 3.4.11.2, 3.4.11.23
   H2O + Cys-Gly → L-Cysteine + Glycine  (cytosol)
   Genes: pepN or pepD or pepA or pepB

2. Cysteine Desulfhydrase, EC 4.4.1.1, 4.4.1.28, 4.4.1.8
   H2O + L-Cysteine → Pyruvate + Hydrogen-sulfide + Ammonium  (cytosol)
   Genes: metC

3. cysteine synthase, EC 2.5.1.47, 2.5.1.65
   Hydrogen-sulfide + O-Acetyl-L-serine → Acetate + H + L-Cysteine  (cytosol)
   Genes: cysK or cysM

4. L cysteine sulfinic acid desulfurase, EC 4.1.1.12, 4.4.1.1
   3-Sulfino-L-alanine + 2 H → sulfur-dioxide + L-Alanine  (cytosol)
   Genes: csdA

5. 3 mercaptopyruvate sulfurtransferase, EC 2.8.1.2
   Mercaptopyruvate + Hydrogen-cyanide → Pyruvate + Thiocyanate + H  (cytosol)
   Genes: sseA

6. Sulfate adenyltransferase, EC 2.7.7.4
   H2O + Sulfate + ATP + GTP → Diphosphate + Phosphate + GDP + Adenosine-5-phosphosulfate  (cytosol)
   Genes: cysN and cysD

7. adenylyl sulfate kinase, EC 2.7.1.25
   ATP + Adenosine-5-phosphosulfate → 3-Phosphoadenylyl-sulfate + H + ADP  (cytosol)
   Genes: cysC

8. phosphoadenylyl sulfate reductase thioredoxin, EC 1.8.4.8
   3-Phosphoadenylyl-sulfate + Reduced-thioredoxin → Sulfite + 2 H + Oxidized-thioredoxin + Adenosine-3-5-bisphosphate  (cytosol)
   Genes: (cysH and trxC) or (cysH and trxA)

9. 3 5 bisphosphate nucleotidase, EC 3.1.3.7, 3.1.3.97
   H2O + Adenosine-3-5-bisphosphate → Phosphate + AMP  (cytosol)

10. phosphoadenylyl sulfate reductase glutaredoxin, EC 1.8.4.8
   3-Phosphoadenylyl-sulfate + glutaredoxin-reduced → Sulfite + 2 H + Adenosine-3-5-bisphosphate + glutaredoxin-oxidized  (cytosol)
   Genes: (cysH and grxA) or (cysH and grxB) or (cysH and ydhD) or (cysH and grxC)

11. serine O acetyltransferase, EC 2.3.1.30
   Acetyl-CoA + L-Serine ⇌ O-Acetyl-L-serine + Coenzyme-A  (cytosol)
   Genes: cysE

12. O-acetyl-L-serine sulfhydrylase, EC 2.5.1.47
   Thiosulfate + O-Acetyl-L-serine → Acetate + S-Sulfo-L-cysteine  (cytosol)
   Genes: cysM

13. S-sulfo-L-cysteine sulfite lyase
   2 Reduced-glutathione + S-Sulfo-L-cysteine → Sulfite + Oxidized-glutathione + H + L-Cysteine  (cytosol)

Genes: cysC, pepN, pepD, pepA, pepB, metC, cysK, cysM, csdA, sseA, cysH, trxC, trxA, grxA, grxB, ydhD, grxC, cysN, cysD, cysE

Subsystem: Cysteine Metabolism